YK0002 (franciscozorrilla/melanie_screen_GEMs): genome-scale metabolic model of an organism or community that the file does not name
File YK0002.xml in the GitHub repository franciscozorrilla/melanie_screen_GEMs.
Description: This model was built with CarveMe version 1.4.1

The model has 1734 reactions, 1232 metabolites and 742 genes. Metabolites by compartment: cytosol 830, periplasm 205, extracellular space 197.
The model file names no subsystems; reactions are grouped by the subsystem or pathway that their identifiers have in BiGG, VMH, KEGG or MetaCyc, so a group may be only a fragment of its pathway.

Subsystems (reactions, genes):
- Exchange and demand reactions: 188, 0
- Transport, Inner Membrane: 151, 71
- Cofactor and Prosthetic Group Biosynthesis: 121, 79
- Cell Envelope Biosynthesis: 121, 39
- Glycerophospholipid metabolism: 117, 10
- Transport: 116, 147
- Nucleotide Salvage Pathway: 98, 48
- Alternate Carbon Metabolism: 88, 71
- Transport, Outer Membrane Porin: 60, 1
- Lipopolysaccharide Biosynthesis / Recycling: 49, 9
- Transport, extracellular: 41, 33
- Inorganic Ion Transport and Metabolism: 34, 28
- Arginine and proline metabolism: 26, 17
- Purine and Pyrimidine Biosynthesis: 23, 22
- Methionine Metabolism: 22, 14
- Glycolysis / Gluconeogenesis: 22, 36
- Tyrosine, Tryptophan, and Phenylalanine Metabolism: 19, 24
- Reactions with no subsystem: 18, 15
- Oxidative Phosphorylation: 17, 14
- Membrane Lipid Metabolism: 15, 18
- Amino acids and related molecules: 14, 12
- Fatty acid synthesis: 14, 6
- PHAs Metabolism: 14, 1
- Transport, Outer Membrane: 13, 2
- Murein Recycling: 13, 7
- Cysteine Metabolism: 13, 12
- Threonine and Lysine Metabolism: 13, 16
- Carbohydrates and related molecules: 12, 9
- Pyruvate metabolism: 11, 12
- Pentose phosphate pathway: 11, 10
- Nucleotides and nucleic acids: 10, 7
- Murein Biosynthesis: 10, 3
- Histidine metabolism: 10, 11
- Folate Metabolism: 10, 11
- Glycine and Serine Metabolism: 10, 12
- Membrane Metabolism: 9, 2
- Aromatic Compounds Degradation, B Ketoadipate pathway: 7, 1
- Valine, leucine, and isoleucine metabolism: 7, 2
- Alanine and Aspartate Metabolism: 7, 11
- 4 hydroxyphenylacetate catabolism: 6, 2
- Aromatic Compounds Degradation, Nicotinic acid pathway: 6, 1
- Citric Acid Cycle: 6, 9
- Sterol Biosynthesis: 6, 3
- Aromatic Compounds Degradation, Toluene Pathway: 5, 2
- ATP-driven transport: 5, 11
- Fatty Acid Metabolism: 5, 0
- Nucleotide Metabolism: 4, 4
- Aromatic Compound degradation: 4, 1
- Starch and sucrose metabolism: 4, 4
- Membrane bioenergetics: 4, 6
- Energy Metabolism: 4, 2
- Glutamate metabolism: 4, 4
- Vitamins and Cofactor Biosynthesis: 4, 2
- Anaplerotic Reactions: 4, 5
- NAD Metabolism: 4, 2
- Aromatic Acid Breakdown: 3, 3
- Glycerolipid metabolism: 3, 5
- Methylglyoxal Metabolism: 3, 6
- Butanoate metabolism: 3, 1
- Putative Transporters: 3, 2
- Redox Metabolism: 3, 1
- Pyrimidine metabolism: 3, 2
- Fructose and mannose metabolism: 3, 3
- Glyoxylate Metabolism: 3, 2
- Glycine, serine, alanine, and threonine metabolism: 3, 2
- Propanoate metabolism: 2, 0
- Nucleotides: 2, 3
- Thiamine metabolism: 2, 0
- Starch metabolism: 2, 1
- Sulfur metabolism: 2, 0
- Purine metabolism: 2, 2
- Secondary transporters: 2, 0
- Folate biosynthesis: 2, 2
- Riboflavin metabolism: 2, 2
- Galactose metabolism: 2, 2
- Glycine, serine and threonine metabolism: 2, 2
- Glyoxylate and dicarboxylate metabolism: 2, 2
- Tyrosine metabolism: 2, 1
- Central Metabolism: 2, 1
- Biomass and maintenance functions: 2, 4
- Amino Acid Metabolism: 2, 2
- TCA cycle: 2, 3
- Gluconeogenesis: 2, 0
- Respiration: 2, 2
- Carbohydrate Metabolism: 1, 1
- Fatty Acid Degradation: 1, 1
- Vitamins & Cofactor Biosynthesis: 1, 2
- Pyruvate Met: 1, 1
- Purine metabolism (De novo): 1, 2
- IMP Biosynthesis: 1, 1
- Phenylalanine, tyrosine and tryptophan biosynthesis: 1, 1
- beta-Alanine metabolism: 1, 0
- Alternate Carbon and Nitrogen source, Amines and Polyamines Metabolism: 1, 0
- Nitrogen metabolism: 1, 0
- Other Amino Acid Metabolism: 1, 1
- Phosphate and sulfur: 1, 0
- Iron uptake and metabolism: 1, 1
- Photosynthesis: 1, 1
- One carbon pool by folate: 1, 0
- Glycogen Metabolism: 1, 1
- Glutathione metabolism: 1, 1
- Lipids: 1, 5
- Fatty acid elongation: 1, 4
- Anaplerotic Pathway: 1, 2
- Inositol Metabolism: 1, 0
- Oxidoreduction of electron transfer metabolites: 1, 2
- Nicotinate and nicotinamide metabolism: 1, 2
- Channel-type facilitator: 1, 0
- Arabinogalactan biosynthesis: 1, 0
- ORN transport: 1, 3
- Calvin cycle/Pentose phosphate pathway: 1, 0
- Raffinose Metabolism: 1, 1
- Alternate Carbon source: 1, 0
- Carbon fixation: 1, 0
- PEP-dependent transporter: 1, 2
- Glycogen and sucrose metabolism: 1, 0
- Alanine, aspartate and glutamate metabolism: 1, 0
- Lipopolysaccharide biosynthesis: 1, 1
- Cofactor and Prosthetic Group Metabolism: 1, 1
- Tryptophan metabolism: 1, 3
- Aminosugar metabolism: 1, 1

Biomass reaction Biomass reaction: 0.000215957 10-Formyltetrahydrofolate + 0.497466 L-Alanine + 0.000215957 S-Adenosyl-L-methionine + 0.286451 L-Arginine + 0.233442 L-Asparagine + 0.233442 L-Aspartate + 52.4155 ATP + 0.00504062 Calcium + 0.00504062 Chloride + 0.000557809 Coenzyme A + 9.68419e-05 Co2+ + 0.129292 CTP + 0.000686609 Cu2+ + 0.0886878 L-Cysteine + 0.0253397 DATP + 0.0261638 DCTP + 0.0261638 DGTP + 0.0253397 DTTP + 0.000215957 Flavin adenine dinucleotide oxidized + 0.00650293 Fe2+ + 0.00756142 Fe3+ + 0.254849 L-Glutamine + 0.254849 L-Glutamate + 0.59329 Glycine + 0.208303 GTP + 47.0666 H2O + 0.0917461 L-Histidine + 0.281354 L-Isoleucine + 0.189029 Potassium + 0.436303 L-Leucine + 0.332324 L-Lysine + 0.148832 L-Methionine + 0.00840103 Magnesium + 0.000215957 5,10-Methylenetetrahydrofolate + 0.000669178 Mn2+ + 9.68419e-05 Menaquinol 8 + 0.00177318 Nicotinamide adenine dinucleotide + 0.000432883 Nicotinamide adenine dinucleotide phosphate + 0.179414 L-Phenylalanine + 0.214074 L-Proline + 0.000215957 Pyridoxal 5'-phosphate + 0.000215957 Riboflavin + 0.208977 L-Serine + 0.004201 Sulfate + 0.000215957 5,6,7,8-Tetrahydrofolate + 0.000215957 Thiamine diphosphate + 0.245675 L-Threonine + 0.0550478 L-Tryptophan + 0.133541 L-Tyrosine + 0.0968419 Undecaprenyl-diphospho-N-acetylmuramoyl-(N-acetylglucosamine)-L-ala-D-glu-meso-2,6-diaminopimeloyl-D-ala-D-ala + 0.139553 UTP + 0.409798 L-Valine + 0.000330231 Zinc => 52.2462 ADP + 52.2462 H+ + 52.242 Phosphate + 0.749462 Diphosphate